Fatty acid elongation in an organism or community that the file does not name
Subsystem of Psychrobacter_sp_A36_bc80_testmultiplegenomes (TheMEMOLab/SalmonMicrobialGenomeAtlas_SMGA), a genome-scale metabolic model of an organism or community that the file does not name. It holds 14 reactions and 19 genes.
The model file names no subsystems; reactions are grouped by the subsystem or pathway that their identifiers have in BiGG, VMH, KEGG or MetaCyc, so a group may be only a fragment of its pathway.

- Acetyl-CoA + Butanoyl-CoA <=> CoA + 3-Oxohexanoyl-CoA in the cytosol. butanoyl CoA acetyl CoA C butanoyltransferase (EC 2.3.1.16, 2.3.1.9), encoded by (Psychrobacter_sp._A36_bc80__testmultiplegenomes.RAST.CDS.3536 or Psychrobacter_sp._A36_bc80__testmultiplegenomes.RAST.CDS.1223 or Psychrobacter_sp._A36_bc80__testmultiplegenomes.RAST.CDS.1222 or Psychrobacter_sp._A36_bc80__testmultiplegenomes.RAST.CDS.3143 or Psychrobacter_sp._A36_bc80__testmultiplegenomes.RAST.CDS.201 or Psychrobacter_sp._A36_bc80__testmultiplegenomes.RAST.CDS.3535 or Psychrobacter_sp._A36_bc80__testmultiplegenomes.RAST.CDS.1224) or (Psychrobacter_sp._A36_bc80__testmultiplegenomes.RAST.CDS.3536 or Psychrobacter_sp._A36_bc80__testmultiplegenomes.RAST.CDS.201 or Psychrobacter_sp._A36_bc80__testmultiplegenomes.RAST.CDS.3535 or Psychrobacter_sp._A36_bc80__testmultiplegenomes.RAST.CDS.3041).
- NAD+ + (S)-3-Hydroxyhexanoyl-CoA <=> H+ + NADH + 3-Oxohexanoyl-CoA in the cytosol. S hydroxyhexanoyl CoA NAD plus oxidoreductase (EC 1.1.1.211, 1.1.1.35), encoded by Psychrobacter_sp._A36_bc80__testmultiplegenomes.RAST.CDS.1218 or Psychrobacter_sp._A36_bc80__testmultiplegenomes.RAST.CDS.1220 or Psychrobacter_sp._A36_bc80__testmultiplegenomes.RAST.CDS.3534 or Psychrobacter_sp._A36_bc80__testmultiplegenomes.RAST.CDS.1219 or Psychrobacter_sp._A36_bc80__testmultiplegenomes.RAST.CDS.3042.
- H2O + Palmitoyl-CoA (n-C16:0CoA) => H+ + CoA + Hexadecanoate (n-C16:0) in the cytosol. Palmitoyl CoA hydrolase (EC 3.1.2.2, 3.1.2.22), encoded by Psychrobacter_sp._A36_bc80__testmultiplegenomes.RAST.CDS.1136 or Psychrobacter_sp._A36_bc80__testmultiplegenomes.RAST.CDS.1135.
- Acetyl-CoA + Octanoyl-CoA (n-C8:0CoA) <=> CoA + 3-Oxodecanoyl-CoA in the cytosol. Octanoyl CoA acetyl CoA C acyltransferase (EC 2.3.1.16), encoded by (Psychrobacter_sp._A36_bc80__testmultiplegenomes.RAST.CDS.3536 or Psychrobacter_sp._A36_bc80__testmultiplegenomes.RAST.CDS.1223 or Psychrobacter_sp._A36_bc80__testmultiplegenomes.RAST.CDS.3143 or Psychrobacter_sp._A36_bc80__testmultiplegenomes.RAST.CDS.1222 or Psychrobacter_sp._A36_bc80__testmultiplegenomes.RAST.CDS.201 or Psychrobacter_sp._A36_bc80__testmultiplegenomes.RAST.CDS.3535 or Psychrobacter_sp._A36_bc80__testmultiplegenomes.RAST.CDS.1224) or (Psychrobacter_sp._A36_bc80__testmultiplegenomes.RAST.CDS.1224 or Psychrobacter_sp._A36_bc80__testmultiplegenomes.RAST.CDS.3535 or Psychrobacter_sp._A36_bc80__testmultiplegenomes.RAST.CDS.201 or Psychrobacter_sp._A36_bc80__testmultiplegenomes.RAST.CDS.3143 or Psychrobacter_sp._A36_bc80__testmultiplegenomes.RAST.CDS.1222 or Psychrobacter_sp._A36_bc80__testmultiplegenomes.RAST.CDS.1223 or Psychrobacter_sp._A36_bc80__testmultiplegenomes.RAST.CDS.3536).
- Acetyl-CoA + Tetradecanoyl-CoA (n-C14:0CoA) <=> CoA + 3-Oxohexadecanoyl-CoA in the cytosol. myristoyl CoA acetylCoA C myristoyltransferase (EC 2.3.1.155, 2.3.1.16), encoded by Psychrobacter_sp._A36_bc80__testmultiplegenomes.RAST.CDS.1224 or Psychrobacter_sp._A36_bc80__testmultiplegenomes.RAST.CDS.201 or Psychrobacter_sp._A36_bc80__testmultiplegenomes.RAST.CDS.3535 or Psychrobacter_sp._A36_bc80__testmultiplegenomes.RAST.CDS.1223 or Psychrobacter_sp._A36_bc80__testmultiplegenomes.RAST.CDS.3143 or Psychrobacter_sp._A36_bc80__testmultiplegenomes.RAST.CDS.1222 or Psychrobacter_sp._A36_bc80__testmultiplegenomes.RAST.CDS.3536.
- (S)-3-Hydroxydodecanoyl-CoA <=> H2O + Trans-Dodec-2-enoyl-CoA in the cytosol. S 3 Hydroxydodecanoyl CoA hydro lyase (EC 4.2.1.17, 4.2.1.74), encoded by (Psychrobacter_sp._A36_bc80__testmultiplegenomes.RAST.CDS.682 or Psychrobacter_sp._A36_bc80__testmultiplegenomes.RAST.CDS.1219 or Psychrobacter_sp._A36_bc80__testmultiplegenomes.RAST.CDS.2054 or Psychrobacter_sp._A36_bc80__testmultiplegenomes.RAST.CDS.3042 or Psychrobacter_sp._A36_bc80__testmultiplegenomes.RAST.CDS.1218 or Psychrobacter_sp._A36_bc80__testmultiplegenomes.RAST.CDS.29 or Psychrobacter_sp._A36_bc80__testmultiplegenomes.RAST.CDS.1220) or Psychrobacter_sp._A36_bc80__testmultiplegenomes.RAST.CDS.2856.
- (S)-3-Hydroxyhexadecanoyl-CoA <=> H2O + Trans-Hexadec-2-enoyl-CoA in the cytosol. S 3 Hydroxyhexadecanoyl CoA hydro lyase (EC 4.2.1.17, 4.2.1.74), encoded by (Psychrobacter_sp._A36_bc80__testmultiplegenomes.RAST.CDS.1220 or Psychrobacter_sp._A36_bc80__testmultiplegenomes.RAST.CDS.29 or Psychrobacter_sp._A36_bc80__testmultiplegenomes.RAST.CDS.1218 or Psychrobacter_sp._A36_bc80__testmultiplegenomes.RAST.CDS.2054 or Psychrobacter_sp._A36_bc80__testmultiplegenomes.RAST.CDS.3042 or Psychrobacter_sp._A36_bc80__testmultiplegenomes.RAST.CDS.682 or Psychrobacter_sp._A36_bc80__testmultiplegenomes.RAST.CDS.1219) or Psychrobacter_sp._A36_bc80__testmultiplegenomes.RAST.CDS.2856.
- (S)-3-Hydroxytetradecanoyl-CoA <=> H2O + Trans-Tetradec-2-enoyl-CoA in the cytosol. S 3 Hydroxytetradecanoyl CoA hydro lyase (EC 4.2.1.17, 4.2.1.74), encoded by (Psychrobacter_sp._A36_bc80__testmultiplegenomes.RAST.CDS.1220 or Psychrobacter_sp._A36_bc80__testmultiplegenomes.RAST.CDS.1218 or Psychrobacter_sp._A36_bc80__testmultiplegenomes.RAST.CDS.29 or Psychrobacter_sp._A36_bc80__testmultiplegenomes.RAST.CDS.3042 or Psychrobacter_sp._A36_bc80__testmultiplegenomes.RAST.CDS.2054 or Psychrobacter_sp._A36_bc80__testmultiplegenomes.RAST.CDS.1219 or Psychrobacter_sp._A36_bc80__testmultiplegenomes.RAST.CDS.682) or Psychrobacter_sp._A36_bc80__testmultiplegenomes.RAST.CDS.2856.
- Acetyl-CoA + Decanoyl-CoA (n-C10:0CoA) <=> CoA + 3-Oxododecanoyl-CoA in the cytosol. Decanoyl CoA acetyl CoA C acyltransferase (EC 2.3.1.16), encoded by (Psychrobacter_sp._A36_bc80__testmultiplegenomes.RAST.CDS.201 or Psychrobacter_sp._A36_bc80__testmultiplegenomes.RAST.CDS.3535 or Psychrobacter_sp._A36_bc80__testmultiplegenomes.RAST.CDS.1224 or Psychrobacter_sp._A36_bc80__testmultiplegenomes.RAST.CDS.3536 or Psychrobacter_sp._A36_bc80__testmultiplegenomes.RAST.CDS.1223 or Psychrobacter_sp._A36_bc80__testmultiplegenomes.RAST.CDS.1222 or Psychrobacter_sp._A36_bc80__testmultiplegenomes.RAST.CDS.3143) or (Psychrobacter_sp._A36_bc80__testmultiplegenomes.RAST.CDS.1224 or Psychrobacter_sp._A36_bc80__testmultiplegenomes.RAST.CDS.3535 or Psychrobacter_sp._A36_bc80__testmultiplegenomes.RAST.CDS.201 or Psychrobacter_sp._A36_bc80__testmultiplegenomes.RAST.CDS.3143 or Psychrobacter_sp._A36_bc80__testmultiplegenomes.RAST.CDS.1222 or Psychrobacter_sp._A36_bc80__testmultiplegenomes.RAST.CDS.1223 or Psychrobacter_sp._A36_bc80__testmultiplegenomes.RAST.CDS.3536).
- (S)-3-Hydroxydecanoyl-CoA <=> H2O + Trans-Dec-2-enoyl-CoA in the cytosol. S Hydroxydecanoyl CoA hydro lyase (EC 4.2.1.17, 4.2.1.74), encoded by (Psychrobacter_sp._A36_bc80__testmultiplegenomes.RAST.CDS.1219 or Psychrobacter_sp._A36_bc80__testmultiplegenomes.RAST.CDS.682 or Psychrobacter_sp._A36_bc80__testmultiplegenomes.RAST.CDS.3042 or Psychrobacter_sp._A36_bc80__testmultiplegenomes.RAST.CDS.2054 or Psychrobacter_sp._A36_bc80__testmultiplegenomes.RAST.CDS.29 or Psychrobacter_sp._A36_bc80__testmultiplegenomes.RAST.CDS.1218 or Psychrobacter_sp._A36_bc80__testmultiplegenomes.RAST.CDS.1220) or Psychrobacter_sp._A36_bc80__testmultiplegenomes.RAST.CDS.2856.
- (S)-3-Hydroxyoctanoyl-CoA <=> H2O + Trans-Oct-2-enoyl-CoA in the cytosol. S Hydroxyoctanoyl CoA hydro lyase (EC 4.2.1.17, 4.2.1.74), encoded by (Psychrobacter_sp._A36_bc80__testmultiplegenomes.RAST.CDS.1220 or Psychrobacter_sp._A36_bc80__testmultiplegenomes.RAST.CDS.1218 or Psychrobacter_sp._A36_bc80__testmultiplegenomes.RAST.CDS.29 or Psychrobacter_sp._A36_bc80__testmultiplegenomes.RAST.CDS.2054 or Psychrobacter_sp._A36_bc80__testmultiplegenomes.RAST.CDS.3042 or Psychrobacter_sp._A36_bc80__testmultiplegenomes.RAST.CDS.1219 or Psychrobacter_sp._A36_bc80__testmultiplegenomes.RAST.CDS.682) or Psychrobacter_sp._A36_bc80__testmultiplegenomes.RAST.CDS.2856.
- Acetyl-CoA + Hexanoyl-CoA (n-C6:0CoA) <=> CoA + 3-Oxooctanoyl-CoA in the cytosol. Hexanoyl CoA acetyl CoA C acyltransferase (EC 2.3.1.16), encoded by Psychrobacter_sp._A36_bc80__testmultiplegenomes.RAST.CDS.3535 or Psychrobacter_sp._A36_bc80__testmultiplegenomes.RAST.CDS.201 or Psychrobacter_sp._A36_bc80__testmultiplegenomes.RAST.CDS.1224 or Psychrobacter_sp._A36_bc80__testmultiplegenomes.RAST.CDS.3536 or Psychrobacter_sp._A36_bc80__testmultiplegenomes.RAST.CDS.3143 or Psychrobacter_sp._A36_bc80__testmultiplegenomes.RAST.CDS.1222 or Psychrobacter_sp._A36_bc80__testmultiplegenomes.RAST.CDS.1223.
- (S)-3-Hydroxyhexanoyl-CoA <=> H2O + Trans-Hex-2-enoyl-CoA in the cytosol. S Hydroxyhexanoyl CoA hydro lyase (EC 4.2.1.-, 4.2.1.17, 4.2.1.74), encoded by Psychrobacter_sp._A36_bc80__testmultiplegenomes.RAST.CDS.2856 or (Psychrobacter_sp._A36_bc80__testmultiplegenomes.RAST.CDS.1220 or Psychrobacter_sp._A36_bc80__testmultiplegenomes.RAST.CDS.29 or Psychrobacter_sp._A36_bc80__testmultiplegenomes.RAST.CDS.1218 or Psychrobacter_sp._A36_bc80__testmultiplegenomes.RAST.CDS.3042 or Psychrobacter_sp._A36_bc80__testmultiplegenomes.RAST.CDS.2054 or Psychrobacter_sp._A36_bc80__testmultiplegenomes.RAST.CDS.1219 or Psychrobacter_sp._A36_bc80__testmultiplegenomes.RAST.CDS.682).
- Acetyl-CoA + Dodecanoyl-CoA (n-C12:0CoA) <=> CoA + 3-Oxotetradecanoyl-CoA in the cytosol. Lauroyl CoA acetyl CoA C acyltransferase (EC 2.3.1.16), encoded by (Psychrobacter_sp._A36_bc80__testmultiplegenomes.RAST.CDS.3536 or Psychrobacter_sp._A36_bc80__testmultiplegenomes.RAST.CDS.1223 or Psychrobacter_sp._A36_bc80__testmultiplegenomes.RAST.CDS.1222 or Psychrobacter_sp._A36_bc80__testmultiplegenomes.RAST.CDS.3143 or Psychrobacter_sp._A36_bc80__testmultiplegenomes.RAST.CDS.201 or Psychrobacter_sp._A36_bc80__testmultiplegenomes.RAST.CDS.3535 or Psychrobacter_sp._A36_bc80__testmultiplegenomes.RAST.CDS.1224) or (Psychrobacter_sp._A36_bc80__testmultiplegenomes.RAST.CDS.3536 or Psychrobacter_sp._A36_bc80__testmultiplegenomes.RAST.CDS.1223 or Psychrobacter_sp._A36_bc80__testmultiplegenomes.RAST.CDS.1222 or Psychrobacter_sp._A36_bc80__testmultiplegenomes.RAST.CDS.3143 or Psychrobacter_sp._A36_bc80__testmultiplegenomes.RAST.CDS.201 or Psychrobacter_sp._A36_bc80__testmultiplegenomes.RAST.CDS.3535 or Psychrobacter_sp._A36_bc80__testmultiplegenomes.RAST.CDS.1224).